Fructose and mannose metabolism in Saccharomyces cerevisiae S288C
Subsystem of Model Exported from COBRA Toolbox (hongzhonglu/yeast_GEM_multi_omics_analysis), a genome-scale metabolic model of Saccharomyces cerevisiae S288C. It holds 8 reactions and 9 genes.

1. mannose-1-phosphate guanylyltransferase
   D-mannose 1-phosphate + GTP + H+ → diphosphate + GDP-alpha-D-mannose  (cytoplasm)
   Genes: PSA1

2. phosphomannomutase
   D-mannose 1-phosphate ⇌ D-mannose 6-phosphate  (cytoplasm)
   Genes: SEC53

3. mannose-6-phosphate isomerase
   D-mannose 6-phosphate ⇌ D-fructose 6-phosphate  (cytoplasm)
   Genes: PMI40
   Note: alternative MetaNetX ID MNXR124423 (PR #220)

4. 6-phosphofructo-2-kinase
   ATP + D-fructose 6-phosphate → ADP + beta-D-fructose 2,6-bisphosphate + H+  (cytoplasm)
   Genes: PFK26 or PFK27

5. fructose-2,6-bisphosphate 2-phosphatase
   beta-D-fructose 2,6-bisphosphate + H2O → D-fructose 6-phosphate + phosphate  (cytoplasm)
   Genes: YLR345W or FBP26

6. fructose-1-phosphate kinase
   ATP + D-fructose 1-phosphate → ADP + D-fructose 1,6-bisphosphate + H+  (cytoplasm)

7. ATP:D-fructose-6-phosphate 2-phosphotransferase
   ATP + beta-D-Fructose 6-phosphate → ADP + beta-D-fructose 2,6-bisphosphate + H+  (cytoplasm)
   Genes: YLR345W
   Note: added after new annotation (PR #142)

8. D-glyceraldehyde kinase
   ATP + D-glyceraldehyde → ADP + glyceraldehyde 3-phosphate + H+  (cytoplasm)
   Genes: DAK1 or DAK2
   Note: New rxns from databases curation (PR #304)